One subsystem of SRR9275472.asm1 (Gibbons-Lab/2021_microbiome_course_data), a genome-scale metabolic model of an organism or community that the file does not name: 32 reactions and 20 genes.
The model file names no subsystems; reactions are grouped by the subsystem or pathway that their identifiers have in BiGG, VMH, KEGG or MetaCyc, so a group may be only a fragment of its pathway.

- 4-Aminobutanal + H2O + NAD+ -> 4-Aminobutanoate + 2 H+ + NADH in the cytosol. Aminobutyraldehyde dehydrogenase (EC 1.2.1.-, 1.2.1.19, 1.2.1.3), encoded by k141_69_52. Rhea 19105, 19106; KEGG R02549; MetaNetX MNXR95191.
- 4-Aminobutanoate + 2-Oxoglutarate -> L-Glutamate + Succinic semialdehyde in the cytosol. 4-aminobutyrate transaminase (EC 2.6.1.19), encoded by k141_49_42 or k141_69_111. Rhea 23352, 23353; KEGG R01648; MetaNetX MNXR95186.
- Acetyl-CoA + L-Glutamate -> N-Acetyl-L-glutamate + CoA + H+ in the cytosol. N-acetylglutamate synthase (EC 2.3.1.1), encoded by k141_69_109. Rhea 24292, 24293; KEGG R00259; MetaNetX MNXR95259.
- N-Acetyl-L-glutamate + ATP -> N-Acetyl-L-glutamyl 5-phosphate + ADP in the cytosol. Acetylglutamate kinase (EC 2.7.2.8), encoded by k141_69_110. Rhea 14629, 14630; KEGG R02649; MetaNetX MNXR95256.
- N-Acetyl-L-glutamate 5-semialdehyde + NADP+ + Phosphate <-> N-Acetyl-L-glutamyl 5-phosphate + H+ + NADPH in the cytosol. N-acetyl-g-glutamyl-phosphate reductase (EC 1.2.1.38), encoded by k141_69_108. Rhea 21588, 21589; KEGG R03443; MetaNetX MNXR95530.
- N2-Acetyl-L-ornithine + 2-Oxoglutarate <-> N-Acetyl-L-glutamate 5-semialdehyde + L-Glutamate in the cytosol. Acetylornithine transaminase (EC 2.6.1.11), encoded by k141_69_111. Rhea 18049, 18050; KEGG R02283; MetaNetX MNXR95388.
- ATP + L-Glutamate -> ADP + L-Glutamate 5-phosphate in the cytosol. Glutamate 5-kinase (EC 2.7.2.11), encoded by k141_5_42 or k141_69_140. Rhea 14877, 14878; KEGG R00239; MetaNetX MNXR100277.
- L-Glutamate 5-phosphate + H+ + NADPH -> L-Glutamate 5-semialdehyde + NADP+ + Phosphate in the cytosol. Glutamate-5-semialdehyde dehydrogenase (EC 1.2.1.41), encoded by k141_69_140. Rhea 19541, 19542; KEGG R03313; MetaNetX MNXR99896.
- L-Glutamate 5-semialdehyde -> 1-Pyrroline-5-carboxylate + H2O + H+ in the cytosol. L-glutamate 5-semialdehyde dehydratase (spontaneous), spontaneous (no gene). Rhea 28234, 28235; KEGG R03314; MetaNetX MNXR99897.
- 1-Pyrroline-5-carboxylate + 2 H+ + NADPH -> NADP+ + L-Proline in the cytosol. Pyrroline-5-carboxylate reductase (EC 1.5.1.2), encoded by k141_74_38. Rhea 14109, 14110; KEGG R01251; MetaNetX MNXR102302.
- 1-Pyrroline-5-carboxylate + 2 H+ + NADH -> NAD+ + L-Proline in the cytosol. Pyrroline-5-carboxylate reductase(nadh) (EC 1.5.1.2, 1.5.99.8), encoded by k141_74_38. Rhea 14105, 14106; KEGG R01248; MetaNetX MNXR102303.
- 2-Oxoglutarate + Ornithine <-> L-Glutamate 5-semialdehyde + L-Glutamate in the cytosol. Ornithine transaminase (EC 2.6.1.13), encoded by k141_69_111. Rhea 25160, 25161; KEGG R00667; MetaNetX MNXR102220.
- L-Glutamate 5-phosphate + H+ + NADH -> L-Glutamate 5-semialdehyde + NAD+ + Phosphate in the cytosol. Glutamate 5 semialdehyde dehydrogenase (EC 1.2.1.41), encoded by k141_69_140. MetaNetX MNXR99898.
- H2O + NAD+ + Succinic semialdehyde -> 2 H+ + NADH + Succinate in the cytosol. Succinate-semialdehyde dehydrogenase (NAD) (EC 1.2.1.16, 1.2.1.24), encoded by k141_69_52 or k141_75_51. Rhea 13217, 13218; KEGG R00713; MetaNetX MNXR104540.
- H2O + NADP+ + Succinic semialdehyde -> 2 H+ + NADPH + Succinate in the cytosol. Succinate-semialdehyde dehydrogenase (NADP) (EC 1.2.1.16, 1.2.1.79), encoded by k141_69_52 or k141_75_51. Rhea 13213, 13214; KEGG R00714; MetaNetX MNXR104541.
- N2-Acetyl-L-ornithine + H2O -> Acetate + Ornithine in the cytosol. Acetylornithine deacetylase (EC 3.5.1.14, 3.5.1.16), encoded by k141_69_109. Rhea 15941, 15942; KEGG R00669; MetaNetX MNXR95377.
- Carbamoyl phosphate + Ornithine <-> L-Citrulline + H+ + Phosphate in the cytosol. Ornithine carbamoyltransferase (EC 2.1.3.3), encoded by k141_69_112. Rhea 19513, 19514; KEGG R01398; MetaNetX MNXR102137.
- L-Aspartate + ATP + L-Citrulline -> AMP + N(omega)-(L-Arginino)succinate + H+ + Diphosphate in the cytosol. Argininosuccinate synthase (EC 6.3.4.5), encoded by k141_69_114 or k141_69_115. Rhea 10932, 10933; KEGG R01954; MetaNetX MNXR138060.
- N(omega)-(L-Arginino)succinate <-> L-Arginine + Fumarate in the cytosol. Argininosuccinate lyase (EC 4.3.2.1), encoded by k141_62_50 or k141_69_114 or k141_69_115. Rhea 24020, 24021; KEGG R01086; MetaNetX MNXR138059.
- L-Arginine + Pyruvate <-> 2-Oxoarginine + L-Alanine in the cytosol. L Arginine pyruvate transaminase (EC 2.6.1.84), encoded by k141_49_28. Rhea 13833, 13834; KEGG R08197; MetaNetX MNXR96038.
- S-Adenosyl-L-methionine + H+ -> S-Adenosylmethioninamine + CO2 in the cytosol. Adenosylmethionine decarboxylase (EC 4.1.1.50), no gene assigned. Rhea 15981, 15982; KEGG R00178; MetaNetX MNXR95455.
- S-Adenosylmethioninamine + Putrescine -> 5-Methylthioadenosine + H+ + Spermidine in the cytosol. Spermidine synthase (EC 2.5.1.16), no gene assigned. Rhea 12721, 12722; KEGG R01920; MetaNetX MNXR95860.
- 5-Methylthioadenosine + H2O -> 5-Methylthio-D-ribose + Adenine in the cytosol. Methylthioadenosine nucleosidase (EC 3.2.2.16, 3.2.2.9), encoded by k141_58_35. Rhea 13617, 13618; KEGG R01401; MetaNetX MNXR101744.
- 5-Methylthio-D-ribose + ATP -> 5-Methylthio-5-deoxy-D-ribose 1-phosphate + ADP + H+ in the cytosol. 5-methylthioribose kinase (EC 2.7.1.100), no gene assigned. Rhea 22312, 22313; KEGG R04143; MetaNetX MNXR101760.
- 5-Methylthio-5-deoxy-D-ribose 1-phosphate <-> 5-Methylthio-5-deoxy-D-ribulose 1-phosphate in the cytosol. 5-methylthioribose-1-phosphate isomerase (EC 5.3.1.23), no gene assigned. Rhea 19989, 19990; KEGG R04420; MetaNetX MNXR101759.
- 5-Methylthio-5-deoxy-D-ribulose 1-phosphate -> 2,3-diketo-5-methylthio-1-phosphopentane + H2O in the cytosol. 5-Methylthio-5-deoxy-D-ribulose 1-phosphate dehydratase (EC 4.2.1.109), no gene assigned. Rhea 15549, 15550; KEGG R07392; MetaNetX MNXR125830.
- 2 ATP + L-Glutamine + H2O + Bicarbonate -> 2 ADP + Carbamoyl phosphate + L-Glutamate + 2 H+ + Phosphate in the cytosol. Carbamoyl-phosphate synthase (glutamine-hydrolysing) (EC 6.3.5.5), encoded by k141_42_25 or k141_42_26 or k141_52_5 or (k141_42_25 and k141_42_26). Rhea 18633, 18634; KEGG R00575; MetaNetX MNXR96485.
- 2-Oxoglutarate + L erythro 4 Hydroxyglutamate -> 4 Hydroxy 2 oxoglutarate + L-Glutamate in the cytosol. L erythro 4 Hydroxyglutamate2 oxoglutarate aminotransferase (EC 2.6.1.23), encoded by k141_49_28 or k141_5_43. MetaNetX MNXR97908.
- L 1 Pyrroline 3 hydroxy 5 carboxylate + 2 H+ + NADH -> Trans 4 Hydroxy L proline + NAD+ in the cytosol. L hydroxyproline reductase  NAD (EC 1.5.1.12, 1.5.1.2), encoded by k141_74_38. KEGG R03291; MetaNetX MNXR100698.
- L 1 Pyrroline 3 hydroxy 5 carboxylate + 2 H+ + NADPH <-> Trans 4 Hydroxy L proline + NADP+ in the cytosol. L hydroxyproline reductase  NADP (EC 1.5.1.12, 1.5.1.2), encoded by k141_74_38. KEGG R03293; MetaNetX MNXR100699.
- Trans 4 Hydroxy L proline + NAD+ <-> L 1 Pyrroline 3 hydroxy 5 carboxylate + 2 H+ + NADH in the cytosol. Trans-4-Hydroxy-L-proline:NAD+ 5-oxidoreductase Arginine and proline metabolism EC:1.5.1.2 (EC 1.5.1.12), encoded by k141_74_38. KEGG R03291; MetaNetX MNXR100698.
- L 1 Pyrroline 3 hydroxy 5 carboxylate + 2 H2O + NADP+ -> L erythro 4 Hydroxyglutamate + H+ + NADPH in the cytosol. PY5CDHE, no gene assigned.

Genes: k141_49_42, k141_69_111, k141_69_52, k141_69_110, k141_69_109, k141_69_108, k141_62_50, k141_69_114, k141_69_115, k141_49_28, k141_42_25, k141_42_26, k141_52_5, k141_5_43, k141_69_140, k141_5_42, k141_74_38, k141_58_35, k141_69_112, k141_75_51

Subsystem: Arginine and proline metabolism